Pathway: Inositol phosphate metabolism - Pseudonocardia sp. EC080625-04
KEGG pathway psee00562
Organism: Pseudonocardia sp. EC080625-04 (Prokaryotes > Bacteria > Actinomycetota > Pseudonocardia)
Derived from the reference map by orthology, which does not show that the pathway is active here.
Class: Metabolism > Carbohydrate metabolism

Reactions
* 1D-myo-Inositol 3-phosphate => myo-Inositol. 1D-myo-Inositol 3-phosphate + H2O <=> myo-Inositol + Orthophosphate (R01187, EC 3.1.3.25). Catalysed by myo-inositol-1(or 4)-monophosphatase: FRP1_01245, FRP1_14175.
* Inositol 1-phosphate => myo-Inositol. Inositol 1-phosphate + H2O <=> myo-Inositol + Orthophosphate (R01185, EC 3.1.3.25). Catalysed by myo-inositol-1(or 4)-monophosphatase: FRP1_01245, FRP1_14175.
* myo-Inositol <=> 2,4,6/3,5-Pentahydroxycyclohexanone. myo-Inositol + NAD+ <=> 2,4,6/3,5-Pentahydroxycyclohexanone + NADH + H+ (R01183, EC 1.1.1.18). Catalysed by myo-inositol 2-dehydrogenase / D-chiro-inositol 1-dehydrogenase: FRP1_12730, FRP1_12795.
* 2,4,6/3,5-Pentahydroxycyclohexanone <=> 3D-3,5/4-Trihydroxycyclohexane-1,2-dione. 2,4,6/3,5-Pentahydroxycyclohexanone <=> 3D-3,5/4-Trihydroxycyclohexane-1,2-dione + H2O (R02782, EC 4.2.1.44). Catalysed by inosose dehydratase: FRP1_12735, FRP1_12800.
* 3D-3,5/4-Trihydroxycyclohexane-1,2-dione => 5-Deoxy-D-glucuronate. 3D-3,5/4-Trihydroxycyclohexane-1,2-dione + H2O <=> 5-Deoxy-D-glucuronate (R08603, EC 3.7.1.22). Catalysed by 3D-(3,5/4)-trihydroxycyclohexane-1,2-dione acylhydrolase (decyclizing): FRP1_12825.
* 5-Deoxy-D-glucuronate <=> 2-Deoxy-5-keto-D-gluconic acid (R08503, EC 5.3.1.30). Catalysed by 5-deoxy-glucuronate isomerase: FRP1_12820.
* 2-Deoxy-5-keto-D-gluconic acid => 2-Deoxy-5-keto-D-gluconic acid 6-phosphate. 2-Deoxy-5-keto-D-gluconic acid + ATP <=> 2-Deoxy-5-keto-D-gluconic acid 6-phosphate + ADP (R05661, EC 2.7.1.92). Catalysed by 5-dehydro-2-deoxygluconokinase: FRP1_12810.
* 3-Oxopropanoate => Acetyl-CoA. 3-Oxopropanoate + CoA + NAD+ <=> Acetyl-CoA + CO2 + NADH + H+ (R00705, EC 1.2.1.18, 1.2.1.27). Catalysed by malonate-semialdehyde dehydrogenase (acetylating) / methylmalonate-semialdehyde dehydrogenase: FRP1_12830.
* 3-Oxopropanoate => Acetyl-CoA. 3-Oxopropanoate + CoA + NADP+ <=> Acetyl-CoA + CO2 + NADPH + H+ (R00706, EC 1.2.1.18). Catalysed by malonate-semialdehyde dehydrogenase (acetylating) / methylmalonate-semialdehyde dehydrogenase: FRP1_12830.
* Glycerone phosphate => D-Glyceraldehyde 3-phosphate. D-Glyceraldehyde 3-phosphate <=> Glycerone phosphate (R01015, EC 5.3.1.1). Catalysed by triosephosphate isomerase (TIM): FRP1_09395.
* myo-Inositol 4-phosphate => myo-Inositol. myo-Inositol 4-phosphate + H2O <=> myo-Inositol + Orthophosphate (R01186, EC 3.1.3.25). Catalysed by myo-inositol-1(or 4)-monophosphatase: FRP1_01245, FRP1_14175.
* D-Glucose 6-phosphate <=> 1D-myo-Inositol 3-phosphate (R07324, EC 5.5.1.4). Catalysed by myo-inositol-1-phosphate synthase: FRP1_26540, FRP1_29205.
* 1D-chiro-Inositol <=> 1-Keto-D-chiro-inositol. 1D-chiro-Inositol + NAD+ <=> 1-Keto-D-chiro-inositol + NADH + H+ (R09951, EC 1.1.1.369). Catalysed by myo-inositol 2-dehydrogenase / D-chiro-inositol 1-dehydrogenase: FRP1_12730, FRP1_12795.
